# Cardiolipin Biosynthesis CL(18:0/22:5(7Z,10Z,13Z,16Z,19Z)/18:4(6Z,9Z,12Z,15Z)/20:4(5Z,8Z,11Z,14Z)) (SMP0213546)

Organism: Homo sapiens
Category: Metabolite Pathway / Metabolic

## Reactions among these elements
1. Dihydroxyacetone phosphate + NADH => Glycerol 3-phosphate + NAD; catalyst: Glycerol-3-phosphate dehydrogenase [NAD(+)], cytoplasmic (GPD1)
2. LysoPA(18:0/0:0) + Clupanodonoyl-CoA => PA(18:0/22:5(7Z,10Z,13Z,16Z,19Z)) + Coenzyme A; catalyst: 1-Acyl-sn-glycerol-3-phosphate acyltransferase epsilon (AGPAT5)
3. Cytidine triphosphate + PA(18:0/22:5(7Z,10Z,13Z,16Z,19Z)) => Pyrophosphate + CDP-DG(18:0/22:5(7Z,10Z,13Z,16Z,19Z)); catalyst: Phosphatidate cytidylyltransferase 2 (CDS2)
4. CDP-DG(18:0/22:5(7Z,10Z,13Z,16Z,19Z)) + Glycerol 3-phosphate => PGP(18:0/22:5(7Z,10Z,13Z,16Z,19Z)) + Cytidine monophosphate; catalyst: CDP-diacylglycerol--glycerol-3-phosphate 3-phosphatidyltransferase, mitochondrial (PGS1)

## Proteins
Glycerol-3-phosphate dehydrogenase [NAD(+)], cytoplasmic (GPD1, P21695); 1-Acyl-sn-glycerol-3-phosphate acyltransferase epsilon (AGPAT5, Q9NUQ2); Phosphatidate cytidylyltransferase 2 (CDS2, O95674); CDP-diacylglycerol--glycerol-3-phosphate 3-phosphatidyltransferase, mitochondrial (PGS1, Q32NB8); Phosphatidylglycerophosphatase and protein-tyrosine phosphatase 1 (PTPMT1, Q8WUK0); Cardiolipin synthase (CRLS1, Q9UJA2); Glycerol-3-phosphate acyltransferase

## Genes in the diagram
GPAM

## Metabolites
CDP-DG(18:0/22:5(7Z,10Z,13Z,16Z,19Z)); Clupanodonoyl-CoA; Coenzyme A; Cytidine monophosphate; Cytidine triphosphate; Dihydroxyacetone phosphate; Glycerol 3-phosphate; Heptadecanoyl-CoA; Hydrogen Ion; LysoPA(18:0/0:0); NAD; NADH; PA(18:0/22:5(7Z,10Z,13Z,16Z,19Z)); PG(16:0/16:0); PGP(18:0/22:5(7Z,10Z,13Z,16Z,19Z)); Phosphate; Pyrophosphate; Water

## Description
Cardiolipin (CL) is an important component of the inner mitochondrial membrane where it constitutes about 20% of the total lipid composition. It is essential for the optimal function of numerous enzymes that are involved in mitochondrial energy metabolism (Wikipedia). Cardiolipin biosynthesis occurs mainly in the mitochondria, but there also exists an alternative synthesis route for CDP-diacylglycerol that takes place in the endoplasmic reticulum. This second route may supplement this pathway. All membrane-localized enzymes are coloured dark green in the image. First, dihydroxyacetone phosphate (or glycerone phosphate) from glycolysis is used by the cytosolic enzyme glycerol-3-phosphate dehydrogenase [NAD(+)] to synthesize sn-glycerol 3-phosphate. Second, the mitochondrial outer membrane enzyme glycerol-3-phosphate acyltransferase esterifies an acyl-group to the sn-1 position of sn-glycerol 3-phosphate to form 1-acyl-sn-glycerol 3-phosphate (lysophosphatidic acid or LPA). Third, the enzyme 1-acyl-sn-glycerol-3-phosphate acyltransferase converts LPA into phosphatidic acid (PA or 1,2-diacyl-sn-glycerol 3-phosphate) by esterifying an acyl-group to the sn-2 position of the glycerol backbone. PA is then transferred to the inner mitochondrial membrane to continue cardiolipin synthesis. Fourth, magnesium-dependent phosphatidate cytidylyltransferase catalyzes the conversion of PA into CDP-diacylglycerol. Fifth, CDP-diacylglycerol--glycerol-3-phosphate 3-phosphatidyltransferase synthesizes phosphatidylglycerophosphate (PGP). Sixth, phosphatidylglycerophosphatase and protein-tyrosine phosphatase dephosphorylates PGP to form phosphatidylglycerol (PG). Last, cardiolipin synthase catalyzes the synthesis of cardiolipin by transferring a phosphatidyl group from a second CDP-diacylglycerol to PG. It requires a divalent metal cation cofactor.

## References
PMID 16678169, PMID 21173190, PMID 22409430, PMID 18238778, PMID 24549054, PMID 7772607, PMID 14702039, PMID 17974005